One subsystem of H_parainfluenzae (behzadk/ParaGEM), a genome-scale metabolic model of an organism or community that the file does not name: 129 reactions and 106 genes.
The model file names no subsystems; reactions are grouped by the subsystem or pathway that their identifiers have in BiGG, VMH, KEGG or MetaCyc, so a group may be only a fragment of its pathway.

1. 4-amino-4-deoxychorismate synthase, EC 2.6.1.85
   Chorismate + L-Glutamine -> 4-amino-4-deoxychorismate + L-Glutamate  (cytosol)
   Genes: EGC71740_1

2. 4-aminobenzoate synthase, EC 4.1.3.38
   4-amino-4-deoxychorismate -> 4-Aminobenzoate + H+ + Pyruvate  (cytosol)
   Genes: EGC71740_1 or EGC71741_1 or EGC73167_1

3. Dihydropteroate synthase, EC 2.5.1.15
   4-Aminobenzoate + 6-hydroxymethyl-dihydropterin pyrophosphate -> Dihydropteroate + Diphosphate  (cytosol)
   Genes: EGC72315_1

4. Dihydrofolate synthase, EC 6.3.2.17
   ATP + Dihydropteroate + L-Glutamate -> ADP + 7,8-Dihydrofolate + H+ + Phosphate  (cytosol)
   Genes: EGC71996_1

5. Dihydrofolate reductase, EC 1.5.1.3
   7,8-Dihydrofolate + H+ + Nicotinamide adenine dinucleotide phosphate - reduced <-> Nicotinamide adenine dinucleotide phosphate + 5,6,7,8-Tetrahydrofolate  (cytosol)
   Genes: EGC71526_1

6. 1-deoxy-D-xylulose 5-phosphate synthase, EC 2.2.1.7
   Glyceraldehyde 3-phosphate + H+ + Pyruvate -> CO2 + 1-deoxy-D-xylulose 5-phosphate  (cytosol)
   Genes: EGC72278_1

7. 1-deoxy-D-xylulose reductoisomerase, EC 1.1.1.267
   1-deoxy-D-xylulose 5-phosphate + H+ + Nicotinamide adenine dinucleotide phosphate - reduced -> 2-C-methyl-D-erythritol 4-phosphate + Nicotinamide adenine dinucleotide phosphate  (cytosol)
   Genes: EGC71496_1

8. 2-C-methyl-D-erythritol 4-phosphate cytidylyltransferase, EC 2.7.7.60
   2-C-methyl-D-erythritol 4-phosphate + CTP + H+ -> 4-(cytidine 5'-diphospho)-2-C-methyl-D-erythritol + Diphosphate  (cytosol)
   Genes: EGC72809_1

9. 4-(cytidine 5'-diphospho)-2-C-methyl-D-erythritol kinase, EC 2.7.1.148
   4-(cytidine 5'-diphospho)-2-C-methyl-D-erythritol + ATP -> 2-phospho-4-(cytidine 5'-diphospho)-2-C-methyl-D-erythritol + ADP + H+  (cytosol)
   Genes: EGC72002_1

10. 2-C-methyl-D-erythritol 2,4-cyclodiphosphate synthase, EC 4.6.1.12
   2-phospho-4-(cytidine 5'-diphospho)-2-C-methyl-D-erythritol -> 2-C-methyl-D-erythritol 2,4-cyclodiphosphate + CMP  (cytosol)
   Genes: EGC72808_1

11. 2C-methyl-D-erythritol 2,4 cyclodiphosphate dehydratase
   2-C-methyl-D-erythritol 2,4-cyclodiphosphate + Nicotinamide adenine dinucleotide - reduced -> 1-hydroxy-2-methyl-2-(E)-butenyl 4-diphosphate + H2O + Nicotinamide adenine dinucleotide  (cytosol)
   Genes: EGC72667_1

12. 1-hydroxy-2-methyl-2-(E)-butenyl 4-diphosphate reductase (dmpp), EC 1.17.1.2
   H+ + 1-hydroxy-2-methyl-2-(E)-butenyl 4-diphosphate + Nicotinamide adenine dinucleotide - reduced -> Dimethylallyl diphosphate + H2O + Nicotinamide adenine dinucleotide  (cytosol)
   Genes: EGC72082_1 or EGC72981_1

13. Dimethylallyltranstransferase, EC 2.5.1.1
   Dimethylallyl diphosphate + Isopentenyl diphosphate -> Geranyl diphosphate + Diphosphate  (cytosol)
   Genes: EGC72277_1

14. Geranyltranstransferase, EC 2.5.1.10
   Geranyl diphosphate + Isopentenyl diphosphate -> Farnesyl diphosphate + Diphosphate  (cytosol)
   Genes: EGC72277_1

15. Octaprenyl pyrophosphate synthase, EC 2.5.1.90
   Farnesyl diphosphate + 5 Isopentenyl diphosphate -> All-trans-Octaprenyl diphosphate + 5 Diphosphate  (cytosol)
   Genes: EGC72522_1

16. 1,4-dihydroxy-2-naphthoate octaprenyltransferase, EC 2.5.1.74
   1,4-Dihydroxy-2-naphthoate + H+ + All-trans-Octaprenyl diphosphate -> 2-Demethylmenaquinol 8 + CO2 + Diphosphate  (cytosol)
   Genes: EGC71594_1

17. Undecaprenyl diphosphate synthase, EC 2.5.1, 2.5.1.31, 2.5.1.
   Farnesyl diphosphate + 8 Isopentenyl diphosphate -> 8 Diphosphate + Undecaprenyl diphosphate  (cytosol)
   Genes: EGC71495_1

18. 1-hydroxy-2-methyl-2-(E)-butenyl 4-diphosphate reductase (ipdp), EC 1.17.1.2
   H+ + 1-hydroxy-2-methyl-2-(E)-butenyl 4-diphosphate + Nicotinamide adenine dinucleotide - reduced -> H2O + Isopentenyl diphosphate + Nicotinamide adenine dinucleotide  (cytosol)
   Genes: EGC72082_1 or EGC72981_1

19. 2C-methyl-D-erythritol 2,4 cyclodiphosphate dehydratase
   2-C-methyl-D-erythritol 2,4-cyclodiphosphate + 2 Flavodoxin reduced + H+ -> 2 Flavodoxin semi oxidized + 1-hydroxy-2-methyl-2-(E)-butenyl 4-diphosphate + H2O  (cytosol)
   Genes: EGC72366_1 and EGC72667_1

20. Thiazole phosphate synthesis
   ATP + L-Cysteine + 1-deoxy-D-xylulose 5-phosphate + L-Tyrosine -> 4-Methyl-5-(2-phosphoethyl)-thiazole + L-Alanine + AMP + CO2 + H+ + H2O + Diphosphate + 4-Hydroxy-benzyl alcohol  (cytosol)
   Genes: EGC72150_1

21. Thiamine-phosphate diphosphorylase, EC 2.5.1.3
   2-Methyl-4-amino-5-hydroxymethylpyrimidine diphosphate + 4-Methyl-5-(2-phosphoethyl)-thiazole + H+ -> Diphosphate + Thiamin monophosphate  (cytosol)
   Genes: EGC73252_1

22. Thiamine-phosphate kinase, EC 2.7.4.16
   ATP + Thiamin monophosphate -> ADP + Thiamine diphosphate  (cytosol)
   Genes: EGC72150_1 or EGC72275_1

23. 2-oxoglutarate decarboxylase, EC 4.1.1.71
   2-Oxoglutarate + H+ + Thiamine diphosphate -> CO2 + Succinate semialdehyde-thiamin diphosphate anion  (cytosol)
   Genes: EGC72613_1

24. 2-succinyl-6-hydroxy-2,4-cyclohexadiene 1-carboxylate synthase
   Isochorismate + Succinate semialdehyde-thiamin diphosphate anion -> 2-Succinyl-6-hydroxy-2,4-cyclohexadiene-1-carboxylate + Pyruvate + Thiamine diphosphate  (cytosol)
   Genes: EGC72613_1

25. O-succinylbenzoate-CoA synthase, EC 4.2.1.113
   2-Succinyl-6-hydroxy-2,4-cyclohexadiene-1-carboxylate -> H2O + O-Succinylbenzoate  (cytosol)
   Genes: EGC71618_1

26. O-succinylbenzoate-CoA ligase, EC 6.2.1.26
   ATP + Coenzyme A + O-Succinylbenzoate -> AMP + Diphosphate + O-Succinylbenzoyl-CoA  (cytosol)
   Genes: EGC72369_1

27. 1,4-dihydroxy-2-napthoyl-CoA synthase
   H+ + O-Succinylbenzoyl-CoA -> 1,4-dihydroxy-2-napthoyl-CoA + H2O  (cytosol)
   Genes: EGC71619_1

28. 1,4-dihydroxy-2-napthoyl-CoA thioesterase
   1,4-dihydroxy-2-napthoyl-CoA + H2O -> Coenzyme A + 1,4-Dihydroxy-2-naphthoate + H+  (cytosol)
   Genes: EGC71406_1

29. Naphthoate synthase, EC 4.1.3.36
   O-Succinylbenzoyl-CoA -> Coenzyme A + 1,4-Dihydroxy-2-naphthoate  (cytosol)
   Genes: EGC71619_1

30. Alanine transaminase
   L-Alanine + Pyridoxal 5'-phosphate -> Pyridoxamine 5'-phosphate + Pyruvate  (cytosol)
   Genes: EGC72540_1

31. Pyridoxamine 5'-phosphate oxidase, EC 1.4.3.5
   H2O + O2 + Pyridoxamine 5'-phosphate -> Hydrogen peroxide + Ammonium + Pyridoxal 5'-phosphate  (cytosol)
   Genes: EGC73150_1

32. D-alanine transaminase
   D-Alanine + Pyridoxal 5'-phosphate -> Pyridoxamine 5'-phosphate + Pyruvate  (cytosol)
   Genes: EGC72540_1

33. Pyridoxal 5-phosphate phosphatase, EC 3.1.3.74
   H2O + Pyridoxal 5'-phosphate -> Phosphate + Pyridoxal  (cytosol)
   Genes: EGC71860_1 or EGC73011_1

34. Pyridoxal kinase, EC 2.7.1.35
   ATP + Pyridoxal -> ADP + H+ + Pyridoxal 5'-phosphate  (cytosol)
   Genes: EGC71447_1

35. Gamma-glutamylcysteine synthetase, EC 6.3.2.2
   ATP + L-Cysteine + L-Glutamate -> ADP + Gamma-L-Glutamyl-L-cysteine + H+ + Phosphate  (cytosol)
   Genes: EGC71863_1

36. Glutathione synthetase, EC 6.3.2.3
   ATP + Gamma-L-Glutamyl-L-cysteine + Glycine -> ADP + Reduced glutathione + H+ + Phosphate  (cytosol)

37. Glutathione oxidoreductase, EC 1.8.1.7
   Oxidized glutathione + H+ + Nicotinamide adenine dinucleotide phosphate - reduced <-> 2 Reduced glutathione + Nicotinamide adenine dinucleotide phosphate  (cytosol)
   Genes: EGC71558_1

38. Glutamyl-tRNA synthetase, EC 6.1.1.24
   ATP + L-Glutamate + TRNA (Glu) -> AMP + L-Glutamyl-tRNA(Glu) + Diphosphate  (cytosol)
   Genes: EGC71462_1

39. Glutamyl-tRNA reductase, EC 1.2.1.70
   L-Glutamyl-tRNA(Glu) + H+ + Nicotinamide adenine dinucleotide phosphate - reduced -> L-Glutamate 1-semialdehyde + Nicotinamide adenine dinucleotide phosphate + TRNA (Glu)  (cytosol)
   Genes: EGC72343_1

40. Glutamate-1-semialdehyde aminotransferase, EC 5.4.3.8
   L-Glutamate 1-semialdehyde <-> 5-Amino-4-oxopentanoate  (cytosol)
   Genes: EGC71868_1

41. Porphobilinogen synthase, EC 4.2.1.24
   2 5-Amino-4-oxopentanoate -> H+ + 2 H2O + Porphobilinogen  (cytosol)
   Genes: EGC72702_1

42. Hydroxymethylbilane synthase, EC 4.3.1.8
   H2O + 4 Porphobilinogen -> Hydroxymethylbilane + 4 Ammonium  (cytosol)
   Genes: EGC73116_1

43. Uroporphyrinogen-III synthase, EC 4.2.1.75
   Hydroxymethylbilane -> H2O + Uroporphyrinogen III  (cytosol)
   Genes: EGC73117_1

44. Uroporphyrinogen methyltransferase, EC 2.1.1.107
   2 S-Adenosyl-L-methionine + Uroporphyrinogen III -> 2 S-Adenosyl-L-homocysteine + Dihydrosirohydrochlorin + H+  (cytosol)
   Genes: EGC72359_1 or EGC73118_1

45. Sirohydrochlorin dehydrogenase (NAD), EC 1.3.1.76
   Dihydrosirohydrochlorin + Nicotinamide adenine dinucleotide -> H+ + Nicotinamide adenine dinucleotide - reduced + Sirohydrochlorin  (cytosol)
   Genes: EGC72359_1

46. Sirohydrochlorin ferrochelatase, EC 4.99.1.4
   Fe2+ + Sirohydrochlorin -> 3 H+ + Siroheme  (cytosol)
   Genes: EGC72359_1

47. Uroporphyrinogen decarboxylase (uroporphyrinogen III), EC 4.1.1.37
   4 H+ + Uroporphyrinogen III -> 4 CO2 + Coproporphyrinogen III  (cytosol)
   Genes: EGC71634_1

48. Oxygen Independent coproporphyrinogen-III oxidase, EC 1.3.99.22
   2 S-Adenosyl-L-methionine + Coproporphyrinogen III -> 2 CO2 + 2 5'-Deoxyadenosine + 2 L-Methionine + Protoporphyrinogen IX  (cytosol)
   Genes: EGC71670_1 or EGC73067_1

49. 5'-deoxyadenosine nuclosidase
   5'-Deoxyadenosine + H2O -> 5'-deoxyribose + Adenine  (cytosol)
   Genes: EGC72079_1

50. Protoporphyrinogen oxidase (aerobic), EC 1.3.3.4
   1.5 O2 + Protoporphyrinogen IX -> 3 H2O + Protoporphyrin  (cytosol)
   Genes: EGC72126_1 or EGC73220_1

51. Ferrochelatase, EC 4.99.1.1
   Fe2+ + Protoporphyrin -> 2 H+ + Protoheme  (cytosol)
   Genes: EGC71560_1

52. Protoporphyrinogen oxidase (anaerobic), EC 1.3.3.4
   3 Fumarate + Protoporphyrinogen IX -> Protoporphyrin + 3 Succinate  (cytosol)
   Genes: EGC73220_1

53. O-Phospho-4-hydroxy-L-threonine:2-oxoglutarate aminotransferase, EC 2.6.1.52
   L-Glutamate + 2-Oxo-3-hydroxy-4-phosphobutanoate <-> 2-Oxoglutarate + O-Phospho-4-hydroxy-L-threonine  (cytosol)
   Genes: EGC71857_1

54. 2-succinyl-5-enolpyruvyl-6-hydroxy-3-cyclohexene-1-carboxylate synthase, EC 2.2.1.9
   2-Oxoglutarate + H+ + Isochorismate -> 2-succinyl-5-enolpyruvyl-6-hydroxy-3-cyclohexene-1-carboxylate + CO2  (cytosol)
   Genes: EGC72613_1

55. 2-succinyl-6-hydroxy-2,4-cyclohexadiene 1-carboxylate synthase, EC 4.2.99.20
   2-succinyl-5-enolpyruvyl-6-hydroxy-3-cyclohexene-1-carboxylate -> 2-Succinyl-6-hydroxy-2,4-cyclohexadiene-1-carboxylate + Pyruvate  (cytosol)
   Genes: EGC72615_1

56. 4-Hydroxy-L-threonine synthase, EC 4.2.3.1
   H2O + O-Phospho-4-hydroxy-L-threonine -> 4-Hydroxy-L-threonine + Phosphate  (cytosol)
   Genes: EGC71368_1

57. 4-Hydroxy-L-threonine kinase, EC 2.7.1
   4-Hydroxy-L-threonine + ATP -> ADP + H+ + O-Phospho-4-hydroxy-L-threonine  (cytosol)
   Genes: EGC71369_1

58. S-adenosylmethione:2-demethylmenaquinone methyltransferase
   2-Demethylmenaquinone 8 + S-Adenosyl-L-methionine -> S-Adenosyl-L-homocysteine + H+ + Menaquinone 8  (cytosol)
   Genes: EGC71593_1

59. Biotin synthase (ala-L producing)
   L-Cysteine + Dethiobiotin -> L-Alanine + Biotin + 2 H+  (cytosol)
   Genes: EGC72461_1

60. Biotin synthase, EC 2.8.1.6
   Dethiobiotin + 2 Sulfur <-> Biotin + Hydrogen sulfide  (cytosol)

61. Biotin synthase, EC 2.8.1.6
   S-Adenosyl-L-methionine + Dethiobiotin + Sulfur -> Biotin + 5'-Deoxyadenosine + H+ + L-Methionine  (cytosol)
   Genes: EGC72461_1

62. Cyclic pyranopterin monophosphate synthase, EC 4.1.99.18
   GTP + H2O -> Cyclic pyranopterin monophosphate + Diphosphate  (cytosol)
   Genes: EGC72272_1 and EGC72273_1

63. Molybdopterin synthase
   Cyclic pyranopterin monophosphate + Cu2+ + 2 MoaD Protein with thiocarboxylate -> 5 H+ + 2 MoaD Protein with carboxylate + Molybdopterin  (cytosol)
   Genes: EGC72270_1 and EGC72271_1

64. Molybdopterin synthase sulfurylase
   ATP + H+ + MoaD Protein with carboxylate -> MoaD Protein with bound AMP + Diphosphate  (cytosol)
   Genes: EGC71700_1 or EGC71940_1

65. MoaD sulfuration (nadh, assumed)
   IscS with bound sulfur + MoaD Protein with bound AMP + Nicotinamide adenine dinucleotide - reduced -> AMP + IscS sulfur acceptor protein + MoaD Protein with thiocarboxylate + Nicotinamide adenine dinucleotide  (cytosol)
   Genes: EGC71398_1 and EGC72271_1

66. ISC Cysteine desulfuration
   L-Cysteine + IscS sulfur acceptor protein -> L-Alanine + IscS with bound sulfur  (cytosol)
   Genes: EGC71398_1

67. ISC [2Fe-2S] regeneration
   [2Fe-1S] desulfurated iron-sulfur cluster + IscS with bound sulfur + IscU scaffold protein -> 4 H+ + IscS sulfur acceptor protein + IscU with bound [2Fe-2S] cluster  (cytosol)
   Genes: EGC71397_1 and EGC71398_1

68. ISC [2Fe-2S] Synthesis II
   Flavin adenine dinucleotide reduced + 2 Fe2+ + 2 IscS with bound sulfur + IscU with bound [2Fe-2S] cluster -> Flavin adenine dinucleotide oxidized + 6 H+ + 2 IscS sulfur acceptor protein + IscU with two bound [2Fe-2S] clusters  (cytosol)
   Genes: EGC71397_1 and EGC71398_1 and EGC71667_1

69. ISC [4Fe-4S] Reduction
   Flavin adenine dinucleotide reduced + 2 H+ + IscU with two bound [2Fe-2S] clusters -> Flavin adenine dinucleotide oxidized + IscU with bound [4Fe-4S] cluster  (cytosol)
   Genes: EGC71397_1

70. ISC [4Fe-4S] Transfer
   4 H+ + IscU with bound [4Fe-4S] cluster -> [4Fe-4S] iron-sulfur cluster + IscU scaffold protein  (cytosol)
   Genes: EGC71396_1 and EGC71397_1

71. Iron-sulfur cluster damage (peroxide, spontaneous)
   2 [4Fe-4S] iron-sulfur cluster + 2 H+ + Hydrogen peroxide -> 2 [3Fe-4S] damaged iron-sulfur cluster + 2 Fe3+ + 2 H2O  (cytosol)
   Genes: none (spontaneous)

72. Iron-sulfur cluster repair
   [3Fe-4S] damaged iron-sulfur cluster + Fe2+ -> [4Fe-4S] iron-sulfur cluster  (cytosol)
   Genes: EGC71969_1

73. Lipoate synthase
   [4Fe-4S] iron-sulfur cluster + 2 S-Adenosyl-L-methionine + H+ + Nicotinamide adenine dinucleotide + Octanoate (protein bound) -> [2Fe-2S] iron-sulfur cluster + 2 5'-Deoxyadenosine + 2 Fe2+ + Lipoate (protein bound) + 2 L-Methionine + Nicotinamide adenine dinucleotide - reduced  (cytosol)
   Genes: EGC72573_1

74. Biotin synthase
   [2Fe-2S] iron-sulfur cluster + S-Adenosyl-L-methionine + Dethiobiotin -> [2Fe-1S] desulfurated iron-sulfur cluster + Biotin + 5'-Deoxyadenosine + H+ + L-Methionine  (cytosol)
   Genes: EGC72461_1

75. ISC [2Fe-2S] Transfer
   4 H+ + IscU with bound [2Fe-2S] cluster -> [2Fe-2S] iron-sulfur cluster + IscU scaffold protein  (cytosol)
   Genes: EGC71396_1 and EGC71397_1

76. Molybdopterin adenylyltransferase, EC 2.7.7.75
   ATP + H+ + Molybdopterin -> Adenylated molybdopterin + Diphosphate  (cytosol)
   Genes: EGC72553_1

77. Bis-molybdenum cofactor synthase
   Molybdenum cofactor + Adenylated molybdopterin -> AMP + Bis-molybdenum cofactor + Cu2+  (cytosol)
   Genes: EGC71939_1

78. Bis-molybdopterin guanine dinucleotide synthase (single GDP)
   Bis-molybdenum cofactor + GTP + H+ -> Bis-molybdopterin mono-guanine dinucleotide + Diphosphate  (cytosol)
   Genes: EGC73174_1 or (EGC73153_1 and EGC73174_1)

79. Bis-molybdopterin guanine dinucleotide synthase
   Bis-molybdopterin mono-guanine dinucleotide + GTP + H+ -> Bis-molybdopterin guanine dinucleotide + Diphosphate  (cytosol)
   Genes: EGC73174_1 or (EGC73153_1 and EGC73174_1)

80. Molybdenum cofactor synthase
   2 H+ + Molybdate + Adenylated molybdopterin -> AMP + Cu2+ + H2O + Molybdenum cofactor  (cytosol)
   Genes: EGC71939_1

81. 3,4-Dihydroxy-2-butanone-4-phosphate synthase, EC 4.1.99.12
   D-Ribulose 5-phosphate -> 3,4-dihydroxy-2-butanone 4-phosphate + Formate + H+  (cytosol)
   Genes: EGC73087_1

82. Riboflavin synthase, EC 2.5.1.78
   4-(1-D-Ribitylamino)-5-aminouracil + 3,4-dihydroxy-2-butanone 4-phosphate -> 6,7-Dimethyl-8-(1-D-ribityl)lumazine + 2 H2O + Phosphate  (cytosol)
   Genes: EGC72422_1

83. Riboflavin synthase, EC 2.5.1.9
   2 6,7-Dimethyl-8-(1-D-ribityl)lumazine -> 4-(1-D-Ribitylamino)-5-aminouracil + Riboflavin  (cytosol)
   Genes: EGC72148_1

84. Flavin reductase, EC 1.5.1.41
   H+ + Nicotinamide adenine dinucleotide phosphate - reduced + Riboflavin -> Nicotinamide adenine dinucleotide phosphate + Reduced riboflavin  (cytosol)
   Genes: EGC72092_1 or (EGC72363_1 and EGC72364_1)

85. Flavin reductase (NAD), EC 1.5.1.41
   H+ + Nicotinamide adenine dinucleotide - reduced + Riboflavin -> Nicotinamide adenine dinucleotide + Reduced riboflavin  (cytosol)
   Genes: EGC72092_1

86. Riboflavin kinase, EC 2.7.1.26
   ATP + Riboflavin -> ADP + FMN + H+  (cytosol)
   Genes: EGC72956_1

87. FMN adenylyltransferase, EC 2.7.7.2
   ATP + FMN + H+ -> Flavin adenine dinucleotide oxidized + Diphosphate  (cytosol)
   Genes: EGC72956_1

88. FMN reductase, EC 1.5.1.39
   FMN + H+ + Nicotinamide adenine dinucleotide phosphate - reduced -> Reduced FMN + Nicotinamide adenine dinucleotide phosphate  (cytosol)
   Genes: EGC72363_1 and EGC72364_1

89. Erythrose 4-phosphate dehydrogenase, EC 1.2.1.72
   D-Erythrose 4-phosphate + H2O + Nicotinamide adenine dinucleotide <-> 4-Phospho-D-erythronate + 2 H+ + Nicotinamide adenine dinucleotide - reduced  (cytosol)
   Genes: EGC72695_1

90. Erythronate 4-phosphate (4per) dehydrogenase, EC 1.1.1.290
   4-Phospho-D-erythronate + Nicotinamide adenine dinucleotide <-> H+ + Nicotinamide adenine dinucleotide - reduced + 2-Oxo-3-hydroxy-4-phosphobutanoate  (cytosol)

91. FAD reductase, EC 1.5.1.45
   Flavin adenine dinucleotide oxidized + H+ + Nicotinamide adenine dinucleotide phosphate - reduced -> Flavin adenine dinucleotide reduced + Nicotinamide adenine dinucleotide phosphate  (cytosol)
   Genes: EGC72363_1 and EGC72364_1

92. GDP diphosphokinase, EC 2.7.6.5
   ATP + GDP -> AMP + H+ + Guanosine 3',5'-bis(diphosphate)  (cytosol)
   Genes: EGC72698_1 or EGC72997_1

93. Guanosine-3',5'-bis(diphosphate) 3'-diphosphatase, EC 3.1.7.2
   H2O + Guanosine 3',5'-bis(diphosphate) -> GDP + Diphosphate  (cytosol)
   Genes: EGC72698_1

94. GTP cyclohydrolase I, EC 3.5.4.16
   GTP + H2O -> 2-Amino-4-hydroxy-6-(erythro-1,2,3-trihydroxypropyl)dihydropteridine triphosphate + Formate + H+  (cytosol)
   Genes: EGC71938_1

95. Dihydroneopterin triphosphate pyrophosphatase, EC 3.6.1.67
   2-Amino-4-hydroxy-6-(erythro-1,2,3-trihydroxypropyl)dihydropteridine triphosphate + H2O -> Dihydroneopterin monophosphate + H+ + Diphosphate  (cytosol)
   Genes: EGC71416_1 or EGC71666_1 or EGC72596_1 or EGC72729_1

96. Dihydroneopterin monophosphate dephosphorylase, EC 3.6.1.-
   Dihydroneopterin monophosphate + H2O -> Dihydroneopterin + Phosphate  (cytosol)
   Genes: EGC71666_1 or EGC72596_1

97. Dihydroneopterin aldolase reversible, EC 4.1.2.25
   Dihydroneopterin <-> 6-hydroxymethyl dihydropterin + Glycolaldehyde  (cytosol)
   Genes: EGC71650_1

98. 6-hydroxymethyl-dihydropterin pyrophosphokinase, EC 2.7.6.3
   6-hydroxymethyl dihydropterin + ATP -> 6-hydroxymethyl-dihydropterin pyrophosphate + AMP + H+  (cytosol)
   Genes: EGC71691_1

99. GTP cyclohydrolase II (25drapp), EC 3.5.4.25
   GTP + 3 H2O -> 2,5-Diamino-6-(ribosylamino)-4-(3H)-pyrimidinone 5'-phosphate + Formate + 2 H+ + Diphosphate  (cytosol)
   Genes: EGC71980_1

100. Diaminohydroxyphosphoribosylaminopryrimidine deaminase (25drapp), EC 3.5.4.26
   2,5-Diamino-6-(ribosylamino)-4-(3H)-pyrimidinone 5'-phosphate + H+ + H2O -> 5-Amino-6-(5'-phosphoribosylamino)uracil + Ammonium  (cytosol)
   Genes: EGC72469_1

101. 5-amino-6-(5-phosphoribosylamino)uracil reductase, EC 1.1.1.193
   5-Amino-6-(5'-phosphoribosylamino)uracil + H+ + Nicotinamide adenine dinucleotide phosphate - reduced -> 5-Amino-6-(5'-phosphoribitylamino)uracil + Nicotinamide adenine dinucleotide phosphate  (cytosol)
   Genes: EGC72469_1

102. Pyrimidine phosphatase, EC 3.1.3.-
   5-Amino-6-(5'-phosphoribitylamino)uracil + H2O -> 4-(1-D-Ribitylamino)-5-aminouracil + Phosphate  (cytosol)

103. GTP diphosphokinase, EC 2.7.6.5
   ATP + GTP -> AMP + Guanosine 3'-diphosphate 5'-triphosphate + H+  (cytosol)
   Genes: EGC72997_1

104. Guanosine 3'-diphosphate 5'-triphosphate 3'-diphosphatase, EC 3.1.7.2
   Guanosine 3'-diphosphate 5'-triphosphate + H2O -> GTP + Diphosphate  (cytosol)
   Genes: EGC72698_1

105. Guanosine-5'-triphosphate,3'-diphosphate diphosphatase, EC 3.6.1.40
   Guanosine 3'-diphosphate 5'-triphosphate + H2O -> H+ + Phosphate + Guanosine 3',5'-bis(diphosphate)  (cytosol)
   Genes: EGC73041_1

106. Hydroxyethylthiazole kinase, EC 2.7.1.50
   4-Methyl-5-(2-hydroxyethyl)-thiazole + ATP -> 4-Methyl-5-(2-phosphoethyl)-thiazole + ADP + H+  (cytosol)
   Genes: EGC73254_1

107. Hydroxymethylpyrimidine kinase (ATP), EC 2.7.1.49
   4-Amino-5-hydroxymethyl-2-methylpyrimidine + ATP -> 4-Amino-2-methyl-5-phosphomethylpyrimidine + ADP + H+  (cytosol)
   Genes: EGC71447_1 or EGC73253_1 or EGC73272_1

108. Phosphomethylpyrimidine kinase, EC 2.7.4.7
   4-Amino-2-methyl-5-phosphomethylpyrimidine + ATP -> 2-Methyl-4-amino-5-hydroxymethylpyrimidine diphosphate + ADP  (cytosol)
   Genes: EGC73253_1

109. 2-Methyl-4-amino-5-hydroxymethylpyrimidine diphosphatase
   2-Methyl-4-amino-5-hydroxymethylpyrimidine diphosphate + H2O -> 4-Amino-2-methyl-5-phosphomethylpyrimidine + H+ + Phosphate  (cytosol)
   Genes: EGC71860_1

110. Isochorismate synthase, EC 5.4.4.2
   Chorismate <-> Isochorismate  (cytosol)
   Genes: EGC72612_1

111. Lipoyl(octanoyl) transferase
   H+ + Octanoyl-ACP (n-C8:0ACP) -> Acyl carrier protein + Octanoate (protein bound)  (cytosol)
   Genes: EGC72574_1

112. 3-methyl-2-oxobutanoate hydroxymethyltransferase, EC 2.1.2.11
   3-Methyl-2-oxobutanoate + H2O + 5,10-Methylenetetrahydrofolate -> 2-Dehydropantoate + 5,6,7,8-Tetrahydrofolate  (cytosol)

113. 2-dehydropantoate 2-reductase, EC 1.1.1.169
   2-Dehydropantoate + H+ + Nicotinamide adenine dinucleotide phosphate - reduced -> Nicotinamide adenine dinucleotide phosphate + (R)-Pantoate  (cytosol)
   Genes: EGC73108_1

114. Pantothenate synthase, EC 6.3.2.1
   Beta-Alanine + ATP + (R)-Pantoate -> AMP + H+ + (R)-Pantothenate + Diphosphate  (cytosol)

115. Pantothenate kinase, EC 2.7.1.33
   ATP + (R)-Pantothenate -> D-4'-Phosphopantothenate + ADP + H+  (cytosol)
   Genes: EGC73081_1

116. Phosphopantothenate-cysteine ligase, EC 6.3.2.5
   D-4'-Phosphopantothenate + CTP + L-Cysteine -> N-((R)-4-Phosphopantothenoyl)-L-cysteine + CMP + H+ + Diphosphate  (cytosol)
   Genes: EGC72632_1

117. Phosphopantothenoylcysteine decarboxylase, EC 4.1.1.36
   N-((R)-4-Phosphopantothenoyl)-L-cysteine + H+ -> CO2 + Pantetheine 4'-phosphate  (cytosol)
   Genes: EGC72632_1

118. Pantetheine-phosphate adenylyltransferase, EC 2.7.7.3
   ATP + H+ + Pantetheine 4'-phosphate -> Dephospho-CoA + Diphosphate  (cytosol)
   Genes: EGC73092_1

119. Dephospho-CoA kinase, EC 2.7.1.24
   ATP + Dephospho-CoA -> ADP + Coenzyme A + H+  (cytosol)
   Genes: EGC72590_1

120. NAD diphosphatase, EC 3.6.1.9
   H2O + Nicotinamide adenine dinucleotide -> AMP + 2 H+ + NMN  (cytosol)
   Genes: EGC71633_1 or EGC73270_1

121. Nicotinamide-nucleotide adenylyltransferase, EC 2.7.7.18
   ATP + H+ + NMN -> Nicotinamide adenine dinucleotide + Diphosphate  (cytosol)
   Genes: EGC73088_1

122. NAD kinase, EC 2.7.1.23
   ATP + Nicotinamide adenine dinucleotide -> ADP + H+ + Nicotinamide adenine dinucleotide phosphate  (cytosol)
   Genes: EGC71743_1

123. NAD synthase (nh3), EC 6.3.1.5
   ATP + Deamino-NAD+ + Ammonium -> AMP + H+ + Nicotinamide adenine dinucleotide + Diphosphate  (cytosol)

124. Nmn hydrolysis, EC 3.1.3.5
   H2O + NMN -> Phosphate + N Ribosylnicotinamide C11H15N2O5  (extracellular space)
   Genes: EGC72364_1

125. Octanoate non-lipoylated apo domain ligase
   ATP + H+ + Octanoate (n-C8:0) -> AMP + Octanoate (protein bound) + Diphosphate  (cytosol)
   Genes: EGC72502_1

126. Pyridoxamine kinase, EC 2.7.1.35
   ATP + Pyridoxamine -> ADP + H+ + Pyridoxamine 5'-phosphate  (cytosol)
   Genes: EGC71447_1

127. Ribosylnicotinamide kinase, EC 2.7.1.22
   ATP + N Ribosylnicotinamide C11H15N2O5 -> ADP + H+ + NMN  (cytosol)
   Genes: EGC73088_1

128. Pyridoxine 5-phosphate phosphatase, EC 3.1.3.74
   H2O + Pyridoxine 5'-phosphate -> Phosphate + Pyridoxine  (cytosol)
   Genes: EGC71860_1

129. Pyridoxine kinase, EC 2.7.1.35
   ATP + Pyridoxine -> ADP + H+ + Pyridoxine 5'-phosphate  (cytosol)
   Genes: EGC71447_1

Genes: EGC71860_1, EGC71369_1, EGC71368_1, EGC72079_1, EGC71740_1, EGC71741_1, EGC73167_1, EGC72540_1, EGC71593_1, EGC72469_1, EGC71939_1, EGC73174_1, EGC73153_1, EGC72461_1, EGC72002_1, EGC72272_1, EGC72273_1, EGC71670_1, EGC73067_1, EGC73087_1, EGC71526_1, EGC71996_1, EGC71594_1, EGC71619_1, EGC71406_1, EGC71650_1, EGC72315_1, EGC72277_1, EGC72082_1, EGC72981_1, EGC71666_1, EGC72596_1, EGC71416_1, EGC72729_1, EGC72590_1, EGC73108_1, EGC71496_1, EGC72278_1, EGC72695_1, EGC72363_1, EGC72364_1, EGC71560_1, EGC71969_1, EGC72092_1, EGC72956_1, EGC71868_1, EGC72698_1, EGC72997_1, EGC71863_1, EGC72343_1, EGC71462_1, EGC71558_1, EGC71938_1, EGC71980_1, EGC73041_1, EGC73254_1, EGC73116_1, EGC71447_1, EGC73253_1, EGC73272_1, EGC71691_1, EGC71397_1, EGC71398_1, EGC71667_1, EGC71396_1, EGC72612_1, EGC72574_1, EGC72573_1, EGC72667_1, EGC72366_1, EGC72808_1, EGC72809_1, EGC72271_1, EGC72553_1, EGC72270_1, EGC71700_1, EGC71940_1, EGC71633_1, EGC73270_1, EGC71743_1, EGC73088_1, EGC72522_1, EGC72502_1, EGC71857_1, EGC72613_1, EGC73081_1, EGC72702_1, EGC72632_1, EGC72126_1, EGC73220_1, EGC73092_1, EGC73150_1, EGC73011_1, EGC72422_1, EGC72148_1, EGC72615_1, EGC72359_1, EGC72369_1, EGC71618_1, EGC72150_1, EGC72275_1, EGC73252_1, EGC71495_1, EGC73118_1, EGC73117_1, EGC71634_1

Subsystem: Cofactor and Prosthetic Group Biosynthesis